One subsystem of R_gnavus (DriesClose/Validation-PaRMMoSaHN), a genome-scale metabolic model of an organism or community that the file does not name: 3 reactions and 4 genes.

reaction | equation | compartment | EC | gene rule | PMID
4-Hydroxybutanoate:NAD+ oxidoreductase | NAD + 4-Hydroxybutanoate ⇌ H+ + NADH + 4-Oxobutanoate | cytosol | 1.1.1.61 | BPNJPA_07535 or BPNJPA_09015 | -
L-Glutamate:NAD+ oxidoreductase (deaminating) | H2O + NAD + L-Glutamate ⇌ H+ + NH3 + NADH + 2-Oxoglutarate | cytosol | 1.4.1.3 | BPNJPA_06785 | -
beta-alanine:2-oxoglutarate aminotransferase | 2-Oxoglutarate + beta-Alanine ⇌ L-Glutamate + 3-Oxopropanoate | cytosol | 2.6.1.120 | BPNJPA_09905 | -

Genes: BPNJPA_06785, BPNJPA_09905, BPNJPA_07535, BPNJPA_09015

Subsystem: 4-aminobutanoate degradation V